Helicobacter pylori J99 SEED model (ModelSEED/ProjectNotebooks), a genome-scale metabolic model of Helicobacter pylori J99: subsystems with one or two reactions

Fermentations: Mixed acid
1. ATP:acetate phosphotransferase, EC 2.7.2.1
   ATP + Acetate + H+ <=> ADP + Acetylphosphate  (cytosol)
   Genes: peg.836

Pyruvate Alanine Serine Interconversions
1. L-serine ammonia-lyase, EC 4.3.1.17
   L-Serine => NH3 + Pyruvate  (cytosol)
   Genes: peg.119
2. L-Alanine:NAD+ oxidoreductase (deaminating), EC 1.4.1.1
   H2O + NAD + L-Alanine <=> NADH + NH3 + Pyruvate + H+  (cytosol)
   Genes: peg.1424

Alanine biosynthesis
1. L-Valine:2-oxoglutarate aminotransferase, EC 2.6.1.6
   2-Oxoglutarate + L-Valine <=> L-Glutamate + 3-Methyl-2-oxobutanoate  (cytosol)
   Genes: peg.1357
2. L-Alanine racemase, EC 5.1.1.1
   L-Alanine <=> D-Alanine  (cytosol)
   Genes: peg.872

Isoleucine degradation
1. L-Isoleucine:2-oxoglutarate aminotransferase, EC 2.6.1.42
   2-Oxoglutarate + L-Isoleucine <=> L-Glutamate + 3MOP  (cytosol)
   Genes: peg.1357
2. Propanoyl-CoA:acetyl-CoA C-acyltransferase, EC 2.3.1.16
   Acetyl-CoA + Propionyl-CoA <=> CoA + 2-Methylacetoacetyl-CoA  (cytosol)
   Genes: peg.634

Methicillin resistance in Staphylococci
1. UDP-N-acetylmuramoyl-L-alanyl-D-glutamate:meso-2,6-, EC 6.3.2.13
   ATP + meso-2,6-Diaminopimelate + UDP-N-acetylmuramoyl-L-alanyl-D-glutamate => ADP + Phosphate + H+ + UDP-N-acetylmuramoyl-L-alanyl-D-gamma-glutamyl-meso-2-6-diaminopimelate  (cytosol)
   Genes: peg.1383

D-ribose utilization
1. D-Ribose-5-phosphate ketol-isomerase, EC 5.3.1.6
   ribose-5-phosphate <=> D-Ribulose5-phosphate  (cytosol)
   Genes: peg.517

Carotenoids
1. Dimethylallyl-diphosphate:isopentenyl-diphosphate, EC 2.5.1.1
   Isopentenyldiphosphate + DMAPP => PPi + Geranyldiphosphate  (cytosol)
   Genes: peg.860
2. Geranyl-diphosphate:isopentenyl-diphosphate geranyltrans-transferase, EC 2.5.1.1
   Isopentenyldiphosphate + Geranyldiphosphate => PPi + Farnesyldiphosphate  (cytosol)
   Genes: peg.860

Arginine and Ornithine Degradation
1. L-1-Pyrroline-5-carboxylate:NAD+ oxidoreductase, EC 1.5.1.12
   2 H2O + NAD + 1-Pyrroline-5-carboxylate <=> NADH + L-Glutamate + H+  (cytosol)
   Genes: peg.48
2. L-Arginine amidinohydrolase, EC 3.5.3.1
   H2O + L-Arginine <=> Ornithine + Urea  (cytosol)
   Genes: peg.1423

Nudix proteins (nucleoside triphosphate hydrolases)
1. dUTP nucleotidohydrolase, EC 3.6.1.19
   H2O + dUTP => PPi + dUMP  (cytosol)
   Genes: peg.795

One-carbon metabolism by tetrahydropterines
1. 10-Formyltetrahydrofolate amidohydrolase, EC 3.5.1.10
   H2O + 10-Formyltetrahydrofolate => Formate + H+ + Tetrahydrofolate  (cytosol)
   Genes: peg.1323
2. 5-Formyltetrahydrofolate cyclo-ligase (ADP-forming), EC 6.3.3.2
   ATP + 5-Formyltetrahydrofolate => ADP + Phosphate + 5-10-Methenyltetrahydrofolate  (cytosol)
   Genes: peg.694

Serine Biosynthesis
1. 3-Phospho-D-glycerate:NAD+ 2-oxidoreductase, EC 1.1.1.95
   NAD + 3-Phosphoglycerate <=> NADH + H+ + 3-Phosphonooxypyruvate  (cytosol)
   Genes: peg.979
2. 3-Phosphoserine:2-oxoglutarate aminotransferase, EC 2.6.1.52
   2-Oxoglutarate + phosphoserine <=> L-Glutamate + 3-Phosphonooxypyruvate  (cytosol)
   Genes: peg.669

Threonine anaerobic catabolism gene cluster
1. ATP:acetate phosphotransferase, EC 2.7.2.1
   ATP + H+ + Propionate <=> ADP + Propionyl phosphate  (cytosol)
   Genes: peg.836

Leucine Degradation and HMG-CoA Metabolism
1. Succinyl-CoA:3-oxo-acid CoA-transferase, EC 2.8.3.5
   Succinyl-CoA + Acetoacetate <=> Succinate + Acetoacetyl-CoA  (cytosol)
   Genes: peg.632 and peg.633
2. L-Leucine:2-oxoglutarate aminotransferase, EC 2.6.1.6
   2-Oxoglutarate + L-Leucine <=> L-Glutamate + 4MOP  (cytosol)
   Genes: peg.1357

N-linked Glycosylation in Bacteria
1. UDPglucose 4-epimerase, EC 5.1.3.2
   UDP-glucose <=> UDP-galactose  (cytosol)
   Genes: peg.1015

Protection from Reactive Oxygen Species
1. Superoxide:superoxide oxidoreductase, EC 1.15.1.1
   2 O2- => O2 + H2O2  (cytosol)
   Genes: peg.987
2. hydrogen-peroxide:hydrogen-peroxide oxidoreductase, EC 1.11.1.6
   2 H2O2 => 2 H2O + O2  (cytosol)
   Genes: (peg.433) or (peg.805)

Glycerol and Glycerol-3-phosphate Uptake and Utilization
1. sn-Glycerol-3-phosphate:NADP+ 2-oxidoreductase, EC 1.1.1.94
   NADP + Glycerol-3-phosphate <=> NADPH + H+ + Glycerone-phosphate  (cytosol)
   Genes: peg.891
2. sn-Glycerol-3-phosphate:NAD+ 2-oxidoreductase, EC 1.1.1.8
   NAD + Glycerol-3-phosphate <=> NADH + H+ + Glycerone-phosphate  (cytosol)
   Genes: peg.891

De Novo Purine Biosynthesis
1. 1-(5'-Phosphoribosyl)-5-amino-4-(N-succinocarboxamide)-imidazole, EC 4.3.2.2
   SAICAR <=> Fumarate + AICAR  (cytosol)
   Genes: peg.1034
2. ATP:D-ribose-5-phosphate pyrophosphotransferase, EC 2.7.6.1
   ATP + ribose-5-phosphate <=> AMP + PRPP  (cytosol)
   Genes: peg.675

Calvin-Benson cycle
1. Sedoheptulose 1,7-bisphosphate D-glyceraldehyde-3-phosphate-lyase, EC 4.1.2.13
   Sedoheptulose 1,7-bisphosphate <=> Glycerone-phosphate + D-Erythrose4-phosphate  (cytosol)
   Genes: peg.161

Serine-glyoxylate cycle
1. 5,10-Methenyltetrahydrofolate 5-hydrolase(decyclizing), EC 3.5.4.9
   H2O + 5-10-Methenyltetrahydrofolate <=> H+ + 10-Formyltetrahydrofolate  (cytosol)
   Genes: peg.520

Propanediol utilization
1. acetyl-CoA:phosphate acetyltransferase, EC 2.3.1.8
   Phosphate + H+ + Propionyl-CoA <=> CoA + Propionyl phosphate  (cytosol)
   Genes: peg.837

Menaquinone and Phylloquinone Biosynthesis
1. rxn04674, EC 2.1.1.-
   S-Adenosyl-L-methionine + Demethylphylloquinone => S-Adenosyl-homocysteine + H+ + Vitamin K1  (cytosol)
   Genes: peg.1372

Pyruvate:ferredoxin oxidoreductase
1. rxn05938, EC 1.2.7.1
   CO2 + Acetyl-CoA + H+ + Reducedferredoxin <=> CoA + Pyruvate + Oxidizedferredoxin  (cytosol)
   Genes: peg.1030 and peg.1031 and peg.1032 and peg.1033

tRNA processing
1. Uracil hydro-lyase (adding D-ribose 5-phosphate), EC 4.2.1.70
   Uracil + ribose-5-phosphate <=> H2O + Pseudouridine 5'-phosphate  (cytosol)
   Genes: (peg.1014) or (peg.318) or (peg.678)

Glu-tRNA(Gln) transamidation
1. L-Glutamate:tRNA(Glu) ligase (AMP-forming), EC 6.1.1.17
   ATP + L-Glutamate + H+ + tRNA-Glu => PPi + AMP + L-Glutamyl-tRNA-Glu  (cytosol)
   Genes: peg.424

Glyoxylate bypass
1. 4-Hydroxy-2-oxoglutarate glyoxylate-lyase, EC 4.1.3.16
   4-Hydroxy-2-oxoglutarate <=> Pyruvate + Glyoxalate  (cytosol)
   Genes: peg.1020

Entner-Doudoroff Pathway
1. 6-Phospho-D-glucono-1,5-lactone lactonohydrolase, EC 3.1.1.31
   H2O + 6-phospho-D-glucono-1-5-lactone <=> H+ + 6-Phospho-D-gluconate  (cytosol)
   Genes: peg.1023

Pyruvate metabolism I: anaplerotic reactions, PEP
1. ATP:pyruvate,water phosphotransferase, EC 2.7.9.2
   H2O + ATP + Pyruvate => Phosphate + AMP + Phosphoenolpyruvate + H+  (cytosol)
   Genes: peg.110

Terminal cytochrome C oxidases
1. Ferrocytochrome-c:oxygen oxidoreductase, EC 1.9.3.1
   O2 + 4 H+ + 4 Cytochrome c2+ <=> 2 H2O + 4 Cytochrome c3+  (cytosol)
   Genes: peg.131 and peg.132 and peg.133 and peg.134

Chorismate Synthesis
1. Chorismate pyruvatemutase, EC 5.4.99.5
   Chorismate => Prephenate  (cytosol)
   Genes: (peg.275) or (peg.611)

tRNA modification Archaea Henri
1. GTP 7,8-8,9-dihydrolase, EC 3.5.4.16
   H2O + GTP => Formate + H+ + 7,8-Dihydroneopterin 3'-triphosphate  (cytosol)
   Genes: peg.858 and peg.859

Transport of Nickel and Cobalt
1. Urea amidohydrolase, EC 3.5.1.5
   H2O + 2 H+ + Urea => CO2 + 2 NH3  (cytosol)
   Genes: peg.67 and peg.68